A KEGG organism pathway
Organism: Aristaeella lactis (Prokaryotes > Bacteria > Clostridia > Aristaeella)
Projected from a reference pathway through KEGG orthologs, so not all of it need apply to this organism.
Only part of this genome's gene assignments is listed here.

Reaction sequence 1:
1. Glycerone phosphate <=> D-Glyceraldehyde 3-phosphate. D-Glyceraldehyde 3-phosphate <=> Glycerone phosphate (R01015, EC 5.3.1.1). Catalysed by triosephosphate isomerase (TIM): JYE50_05140.
2. D-Glyceraldehyde 3-phosphate <=> 3-Phospho-D-glyceroyl phosphate. D-Glyceraldehyde 3-phosphate + Orthophosphate + NAD+ <=> 3-Phospho-D-glyceroyl phosphate + NADH + H+ (R01061, EC 1.2.1.12). Catalysed by glyceraldehyde 3-phosphate dehydrogenase (phosphorylating): gap (JYE50_12125).
3. 3-Phospho-D-glyceroyl phosphate <=> 3-Phospho-D-glycerate. ATP + 3-Phospho-D-glycerate <=> ADP + 3-Phospho-D-glyceroyl phosphate (R01512, EC 2.7.2.3). Catalysed by phosphoglycerate kinase: JYE50_05145.
4. 3-Phospho-D-glycerate <=> 2-Phospho-D-glycerate. 2-Phospho-D-glycerate <=> 3-Phospho-D-glycerate (R01518, EC 5.4.2.11). Catalysed by 2,3-bisphosphoglycerate-dependent phosphoglycerate mutase: gpmA (JYE50_09275).
5. 2-Phospho-D-glycerate <=> Phosphoenolpyruvate. 2-Phospho-D-glycerate <=> Phosphoenolpyruvate + H2O (R00658, EC 4.2.1.11). Catalysed by enolase 1/2/3: eno (JYE50_09380).
6. Phosphoenolpyruvate => Pyruvate. ATP + Pyruvate <=> ADP + Phosphoenolpyruvate (R00200, EC 2.7.1.40). Catalysed by pyruvate kinase: pyk (JYE50_01285).

Reaction sequence 2 (genes listed for only part of it):
1. Chorismate => Anthranilate. Chorismate + Ammonia <=> Anthranilate + Pyruvate + H2O (R00985, EC 4.1.3.27). Catalysed by anthranilate synthase component I: trpE (JYE50_14560); anthranilate synthase component II: JYE50_14565. Alternatively: Chorismate + L-Glutamine <=> Anthranilate + Pyruvate + L-Glutamate (R00986, EC 4.1.3.27). Catalysed by anthranilate synthase component I: trpE; anthranilate synthase component II: JYE50_14565.
2. Anthranilate => N-(5-Phospho-D-ribosyl)anthranilate. N-(5-Phospho-D-ribosyl)anthranilate + Diphosphate <=> Anthranilate + 5-Phospho-alpha-D-ribose 1-diphosphate (R01073, EC 2.4.2.18). Catalysed by anthranilate phosphoribosyltransferase: trpD (JYE50_14570).
3. N-(5-Phospho-D-ribosyl)anthranilate => 1-(2-Carboxyphenylamino)-1-deoxy-D-ribulose 5-phosphate. Reaction R03509.
4. 1-(2-Carboxyphenylamino)-1-deoxy-D-ribulose 5-phosphate => Indoleglycerol phosphate. 1-(2-Carboxyphenylamino)-1-deoxy-D-ribulose 5-phosphate <=> Indoleglycerol phosphate + CO2 + H2O (R03508, EC 4.1.1.48). Catalysed by indole-3-glycerol phosphate synthase: trpC (JYE50_14575).
5. Indoleglycerol phosphate => L-Tryptophan. L-Serine + Indoleglycerol phosphate <=> L-Tryptophan + D-Glyceraldehyde 3-phosphate + H2O (R02722, EC 4.2.1.20). Catalysed by tryptophan synthase alpha chain: JYE50_14590; tryptophan synthase beta chain: trpB (JYE50_14585); tryptophan synthase beta chain: JYE50_09675.

Reaction sequence 3 (genes listed for only part of it):
1. L-Glutamate => N-Acetyl-L-glutamate. Acetyl-CoA + L-Glutamate <=> CoA + N-Acetyl-L-glutamate (R00259, EC 2.3.1.1). Catalysed by glutamate N-acetyltransferase / amino-acid N-acetyltransferase: argJ (JYE50_06785).
2. N-Acetyl-L-glutamate => N-Acetyl-L-glutamate 5-phosphate. ATP + N-Acetyl-L-glutamate <=> ADP + N-Acetyl-L-glutamate 5-phosphate (R02649, EC 2.7.2.8). Catalysed by acetylglutamate kinase: argB (JYE50_06790).
3. N-Acetyl-L-glutamate 5-phosphate => N-Acetyl-L-glutamate 5-semialdehyde. N-Acetyl-L-glutamate 5-semialdehyde + Orthophosphate + NADP+ <=> N-Acetyl-L-glutamate 5-phosphate + NADPH + H+ (R03443, EC 1.2.1.38). Catalysed by N-acetyl-gamma-glutamyl-phosphate reductase: argC (JYE50_06775).
4. N-Acetyl-L-glutamate 5-semialdehyde => N-Acetylornithine. Reaction R02283.
5. N-Acetylornithine => L-Ornithine. N-Acetylornithine + L-Glutamate <=> L-Ornithine + N-Acetyl-L-glutamate (R02282, EC 2.3.1.35). Catalysed by glutamate N-acetyltransferase / amino-acid N-acetyltransferase: argJ.

Reaction sequence 4 (genes listed for only part of it):
1. Phosphoenolpyruvate + D-Erythrose 4-phosphate => 2-Dehydro-3-deoxy-D-arabino-heptonate 7-phosphate. Phosphoenolpyruvate + D-Erythrose 4-phosphate + H2O <=> 2-Dehydro-3-deoxy-D-arabino-heptonate 7-phosphate + Orthophosphate (R01826, EC 2.5.1.54). Catalysed by 3-deoxy-7-phosphoheptulonate synthase: JYE50_14650; 3-deoxy-7-phosphoheptulonate synthase: aroF (JYE50_14255).
2. 2-Dehydro-3-deoxy-D-arabino-heptonate 7-phosphate => 3-Dehydroquinate. 2-Dehydro-3-deoxy-D-arabino-heptonate 7-phosphate <=> 3-Dehydroquinate + Orthophosphate (R03083, EC 4.2.3.4). Catalysed by 3-dehydroquinate synthase: aroB (JYE50_00215).
3. 3-Dehydroquinate => 3-Dehydroshikimate. 3-Dehydroquinate <=> 3-Dehydroshikimate + H2O (R03084, EC 4.2.1.10). Catalysed by 3-dehydroquinate dehydratase II: aroQ (JYE50_00200).
4. 3-Dehydroshikimate => Shikimate. Reaction R02413.
5. Shikimate => Shikimate 3-phosphate. Reaction R02412.
6. Shikimate 3-phosphate => 5-O-(1-Carboxyvinyl)-3-phosphoshikimate. Reaction R03460.
7. 5-O-(1-Carboxyvinyl)-3-phosphoshikimate => Chorismate. 5-O-(1-Carboxyvinyl)-3-phosphoshikimate <=> Chorismate + Orthophosphate (R01714, EC 4.2.3.5). Catalysed by chorismate synthase: aroC (JYE50_00210).

Reaction sequence 5 (genes listed for only part of it):
1. D-Fructose 6-phosphate + D-Glyceraldehyde 3-phosphate <=> D-Erythrose 4-phosphate + D-Xylulose 5-phosphate (R01067, EC 2.2.1.1). Catalysed by transketolase: JYE50_03525, JYE50_03530, JYE50_08620, JYE50_08625.
2. D-Erythrose 4-phosphate + D-Fructose 6-phosphate <=> Sedoheptulose 7-phosphate + D-Glyceraldehyde 3-phosphate. Reaction R08575.
3. Sedoheptulose 7-phosphate + D-Glyceraldehyde 3-phosphate <=> D-Ribose 5-phosphate + D-Xylulose 5-phosphate (R01641, EC 2.2.1.1). Catalysed by transketolase: JYE50_03525, JYE50_03530, JYE50_08620, JYE50_08625.
4. D-Xylulose 5-phosphate <=> D-Ribulose 5-phosphate. D-Ribulose 5-phosphate <=> D-Xylulose 5-phosphate (R01529, EC 5.1.3.1). Catalysed by ribulose-phosphate 3-epimerase: rpe (JYE50_03380).
5. D-Ribulose 5-phosphate <=> D-Ribose 5-phosphate. D-Ribose 5-phosphate <=> D-Ribulose 5-phosphate (R01056, EC 5.3.1.6). Catalysed by ribose 5-phosphate isomerase B: rpiB (JYE50_08645), rpiB (JYE50_08685).

Reaction sequence 6 (genes listed for only part of it):
1. 3-Phospho-D-glycerate <=> 3-Phosphonooxypyruvate. Reaction R01513.
2. 3-Phosphonooxypyruvate <=> O-Phospho-L-serine. O-Phospho-L-serine + 2-Oxoglutarate <=> 3-Phosphonooxypyruvate + L-Glutamate (R04173, EC 2.6.1.52). Catalysed by phosphoserine aminotransferase: serC (JYE50_05875).
3. O-Phospho-L-serine => L-Serine. O-Phospho-L-serine + H2O <=> L-Serine + Orthophosphate (R00582, EC 3.1.3.3). Catalysed by phosphoserine / homoserine phosphotransferase: thrH (JYE50_13600).

Reaction sequence 7 (genes listed for only part of it):
1. D-Ribulose 5-phosphate + Formaldehyde <=> D-arabino-Hex-3-ulose 6-phosphate. Reaction R05338.
2. D-arabino-Hex-3-ulose 6-phosphate <=> D-Fructose 6-phosphate. Reaction R05339.
3. D-Fructose 6-phosphate <=> D-Fructose 1,6-bisphosphate. ATP + D-Fructose 6-phosphate <=> ADP + D-Fructose 1,6-bisphosphate (R00756, EC 2.7.1.11). Catalysed by 6-phosphofructokinase 1: JYE50_03160.
4. D-Fructose 1,6-bisphosphate <=> D-Glyceraldehyde 3-phosphate. D-Fructose 1,6-bisphosphate <=> Glycerone phosphate + D-Glyceraldehyde 3-phosphate (R01068, EC 4.1.2.13). Catalysed by fructose-bisphosphate aldolase, class II: JYE50_00145, fba (JYE50_04890).

Reaction sequence 8 (genes listed for only part of it):
1. Carbamoyl phosphate + L-Ornithine => L-Citrulline. Carbamoyl phosphate + L-Ornithine <=> Orthophosphate + L-Citrulline (R01398, EC 2.1.3.3). Catalysed by ornithine carbamoyltransferase: argF (JYE50_05080).
2. L-Citrulline + L-Aspartate => N-(L-Arginino)succinate. Reaction R01954.
3. N-(L-Arginino)succinate => L-Arginine + Fumarate. N-(L-Arginino)succinate <=> Fumarate + L-Arginine (R01086, EC 4.3.2.1). Catalysed by argininosuccinate lyase: argH (JYE50_13025).

Further reactions:
- 4-Phospho-L-aspartate => L-Aspartate 4-semialdehyde. L-Aspartate 4-semialdehyde + Orthophosphate + NADP+ <=> 4-Phospho-L-aspartate + NADPH + H+ (R02291, EC 1.2.1.11). Catalysed by aspartate-semialdehyde dehydrogenase: asd (JYE50_02560).
- meso-2,6-Diaminoheptanedioate => L-Lysine. meso-2,6-Diaminoheptanedioate <=> L-Lysine + CO2 (R00451, EC 4.1.1.20). Catalysed by diaminopimelate decarboxylase: JYE50_11325.
- N-Succinyl-LL-2,6-diaminoheptanedioate => LL-2,6-Diaminoheptanedioate. N-Succinyl-LL-2,6-diaminoheptanedioate + H2O <=> Succinate + LL-2,6-Diaminoheptanedioate (R02734, EC 3.5.1.18). Catalysed by succinyl-diaminopimelate desuccinylase: pepV (JYE50_08450).
- L-Homoserine => O-Succinyl-L-homoserine. Succinyl-CoA + L-Homoserine <=> CoA + O-Succinyl-L-homoserine (R01777, EC 2.3.1.46). Catalysed by homoserine O-succinyltransferase/O-acetyltransferase: metA (JYE50_05025).
- L-Homoserine => O-Phospho-L-homoserine. ATP + L-Homoserine <=> ADP + O-Phospho-L-homoserine (R01771, EC 2.7.1.39). Catalysed by phosphoserine / homoserine phosphotransferase: thrH.
- L-2-Amino-6-oxoheptanedioate => meso-2,6-Diaminoheptanedioate. meso-2,6-Diaminoheptanedioate + NADP+ + H2O <=> L-2-Amino-6-oxoheptanedioate + Ammonia + NADPH + H+ (R02755, EC 1.4.1.16). Catalysed by diaminopimelate dehydrogenase: JYE50_13390.
- S-Adenosyl-L-methionine <=> S-Adenosyl-L-homocysteine (R10404, EC 2.1.1.-). Catalysed by putative AdoMet-dependent methyltransferase: JYE50_10360.
- S-Adenosyl-L-homocysteine => S-Ribosyl-L-homocysteine. S-Adenosyl-L-homocysteine + H2O <=> S-Ribosyl-L-homocysteine + Adenine (R00194, EC 3.2.2.9). Catalysed by adenosylhomocysteine nucleosidase: mtnN (JYE50_13635).
- (S)-1-Pyrroline-5-carboxylate => L-Proline. L-Proline + NADP+ <=> (S)-1-Pyrroline-5-carboxylate + NADPH + H+ (R01251, EC 1.5.1.2). Catalysed by pyrroline-5-carboxylate reductase: proC (JYE50_04225).
- Chorismate <=> Prephenate (R01715, EC 5.4.99.5). Catalysed by chorismate mutase / prephenate dehydratase: pheA (JYE50_14265).
- Prephenate => Phenylpyruvate. Prephenate <=> Phenylpyruvate + H2O + CO2 (R01373, EC 4.2.1.51). Catalysed by chorismate mutase / prephenate dehydratase: pheA.
- L-Arogenate => L-Phenylalanine. L-Arogenate <=> L-Phenylalanine + H2O + CO2 (R00691, EC 4.2.1.51). Catalysed by chorismate mutase / prephenate dehydratase: pheA.
- O-Acetyl-L-serine + Hydrogen sulfide => L-Cysteine. O-Acetyl-L-serine + Hydrogen sulfide <=> L-Cysteine + Acetate (R00897, EC 2.5.1.47). Catalysed by cysteine synthase: cysK (JYE50_00585), cysK (JYE50_13770).
- D-Ribose 5-phosphate => 5-Phospho-alpha-D-ribose 1-diphosphate. ATP + D-Ribose 5-phosphate <=> AMP + 5-Phospho-alpha-D-ribose 1-diphosphate (R01049, EC 2.7.6.1). Catalysed by ribose-phosphate pyrophosphokinase: JYE50_00340.
- 5-Phospho-alpha-D-ribose 1-diphosphate => 1-(5-Phospho-D-ribosyl)-ATP. 1-(5-Phospho-D-ribosyl)-ATP + Diphosphate <=> ATP + 5-Phospho-alpha-D-ribose 1-diphosphate (R01071, EC 2.4.2.17). Catalysed by ATP phosphoribosyltransferase: JYE50_06320.
- 5-(5-Phospho-D-ribosylaminoformimino)-1-(5-phosphoribosyl)-imidazole-4-carboxamide <=> N-(5'-Phospho-D-1'-ribulosylformimino)-5-amino-1-(5''-phospho-D-ribosyl)-4-imidazolecarboxamide (R04640, EC 5.3.1.16). Catalysed by phosphoribosylformimino-5-aminoimidazole carboxamide ribotide isomerase: hisA (JYE50_06295).
- N-(5'-Phospho-D-1'-ribulosylformimino)-5-amino-1-(5''-phospho-D-ribosyl)-4-imidazolecarboxamide => D-erythro-1-(Imidazol-4-yl)glycerol 3-phosphate. N-(5'-Phospho-D-1'-ribulosylformimino)-5-amino-1-(5''-phospho-D-ribosyl)-4-imidazolecarboxamide + L-Glutamine <=> D-erythro-1-(Imidazol-4-yl)glycerol 3-phosphate + 1-(5'-Phosphoribosyl)-5-amino-4-imidazolecarboxamide + L-Glutamate (R04558, EC 4.3.2.10). Catalysed by imidazole glycerol-phosphate synthase subunit HisF: hisF (JYE50_06290); imidazole glycerol-phosphate synthase subunit HisH: hisH (JYE50_06300).
- D-erythro-1-(Imidazol-4-yl)glycerol 3-phosphate => 3-(Imidazol-4-yl)-2-oxopropyl phosphate. D-erythro-1-(Imidazol-4-yl)glycerol 3-phosphate <=> 3-(Imidazol-4-yl)-2-oxopropyl phosphate + H2O (R03457, EC 4.2.1.19). Catalysed by imidazoleglycerol-phosphate dehydratase: hisB (JYE50_06305).
- 3-Methyl-2-oxobutanoic acid => alpha-Isopropylmalate. alpha-Isopropylmalate + CoA <=> Acetyl-CoA + 3-Methyl-2-oxobutanoic acid + H2O (R01213, EC 2.3.3.13). Catalysed by 2-isopropylmalate synthase: JYE50_04165.
- L-Aspartate => L-Asparagine. ATP + L-Aspartate + Ammonia <=> AMP + Diphosphate + L-Asparagine (R00483, EC 6.3.1.1). Catalysed by aspartate--ammonia ligase: JYE50_12565.
- L-Aspartate => L-Asparagine. ATP + L-Aspartate + L-Glutamine + H2O <=> AMP + Diphosphate + L-Asparagine + L-Glutamate (R00578, EC 6.3.5.4). Catalysed by asparagine synthase (glutamine-hydrolysing): asnB (JYE50_14525).
- (S)-1-Pyrroline-5-carboxylate => L-Proline. L-Proline + NAD+ <=> (S)-1-Pyrroline-5-carboxylate + NADH + H+ (R01248, EC 1.5.1.2). Catalysed by pyrroline-5-carboxylate reductase: proC.
- O-Phospho-L-serine => L-Cysteine. O-Phospho-L-serine + Hydrogen sulfide <=> L-Cysteine + Orthophosphate (R07274, EC 2.5.1.47). Catalysed by cysteine synthase: cysK.
- L-Histidinol => L-Histidine. L-Histidinol + 2 NAD+ + H2O <=> L-Histidine + 2 NADH + 2 H+ (R01158, EC 1.1.1.23). Catalysed by histidinol dehydrogenase: hisD (JYE50_06315).

Name of this pathway: Biosynthesis of amino acids - Aristaeella lactis
KEGG pathway alac01230
Class: Pathway map

This map presents a modular architecture of the biosynthesis pathways of twenty amino acids, which may be viewed as consisting of the core part and its extensions. The core part is the KEGG module for conversion of three-carbon compounds from glyceraldehyde-3P to pyruvate, together with the pathways around serine and glycine. This KEGG module is the most conserved one in the KEGG MODULE database and is found in almost all the completely sequenced genomes. The extensions are the pathways containing the reaction modules RM001, RM033, RM032, and RM002 for biosynthesis of branched-chain amino acids (left) and basic amino acids (bottom), and the pathways for biosynthesis of histidine and aromatic amino acids (top right). It is interesting to note that the so-called essential amino acids that cannot be synthesized in human and other organisms generally appear in these extensions. Furthermore, the bottom extension of basic amino acids appears to be most divergent containing multiple pathways for lysine biosynthesis and multiple gene sets for arginine biosynthesis.

Modules complete in this genome:
- Lysine biosynthesis, DAP dehydrogenase pathway, aspartate => lysine (M00526)
- Lysine biosynthesis, DAP aminotransferase pathway, aspartate => lysine (M00527)
- Cysteine biosynthesis, serine => cysteine (M00021)
- Tryptophan biosynthesis, chorismate => tryptophan (M00023)
- Histidine biosynthesis, PRPP => histidine (M00026)
- Ornithine biosynthesis, glutamate => ornithine (M00028)
- Glycolysis, core module involving three-carbon compounds (M00002)
- PRPP biosynthesis, ribose-5P => PRPP (M00005)
- Proline biosynthesis, glutamate => proline (M00015)
